# Cardiolipin Biosynthesis CL(14:1(11Z)/14:1(11Z)/14:1(11Z)/26:1(9Z)) (PW009337)

Organism: Saccharomyces cerevisiae S288C
Source: YMDB

## Reactions of these enzymes among the pathway's metabolites
1. PA(14:1(11Z)/14:1(11Z)) + Hydrogen Ion + Cytidine triphosphate => Pyrophosphate + CDP-DG(14:1(11Z)/14:1(11Z)); enzyme: Phosphatidate cytidylyltransferase (CDS1), Phosphatidate cytidylyltransferase, mitochondrial (TAM41)
2. CDP-DG(14:1(11Z)/14:1(11Z)) + Glycerol 3-phosphate => PGP(16:0/16:0) + Hydrogen Ion + Cytidine monophosphate; enzyme: CDP-diacylglycerol--glycerol-3-phosphate 3-phosphatidyltransferase (PGS1)
3. PGP(16:0/16:0) + water => phosphate + PG(16:0/16:0); enzyme: Phosphatidylglycerophosphatase GEP4, mitochondrial (GEP4)
4. PG(16:0/16:0) + CDP-DG(14:1(11Z)/26:1(9Z)) => Cytidine monophosphate + Hydrogen Ion + CL(14:1(11Z)/14:1(11Z)/14:1(11Z)/26:1(9Z)); enzyme: Cardiolipin synthase (CRD1)
5. CL(14:1(11Z)/14:1(11Z)/14:1(11Z)/26:1(9Z)) => 1-MLCL(0:0/16:0/16:0/16:0); enzyme: Cld1p (N1P9W4)
6. 2-MLCL(16:0/16:0/16:0/0:0) => CL(14:1(11Z)/14:1(11Z)/14:1(11Z)/26:1(9Z)); enzyme: Taz1p (N1NWI7)

## Proteins
Probable 1-acyl-sn-glycerol-3-phosphate acyltransferase (SLC1, YDL052C, P33333); Glycerol-3-phosphate O-acyltransferase 1 (GPT1, YBL011W, P32784); Glycerol-3-phosphate O-acyltransferase 2 (GPT2, YKR067W, P36148); Lysophospholipid acyltransferase (ALE1, YOR175C, Q08548); CDP-diacylglycerol--glycerol-3-phosphate 3-phosphatidyltransferase (PGS1, YCL004W, P25578); Phosphatidate cytidylyltransferase (CDS1, YBR029C, P38221); Cardiolipin synthase (CRD1, YDL142C, Q07560); Lipase 5 (TGL5, YOR081C, Q12043); Lipase 4 (TGL4, YKR089C, P36165); Phosphatidylglycerophosphatase GEP4, mitochondrial (GEP4, YHR100C, P38812); Taz1p (N1NWI7); Cld1p (N1P9W4); Mitochondrial distribution and morphology protein 35 (MDM35, YKL053C-A, O60200); Mitochondrial distribution and morphology protein 10 (MDM10, YAL010C, P18409); Maintenance of mitochondrial morphology protein 1 (MMM1, YLL006W, P41800); Mitochondrial distribution and morphology protein 34 (MDM34, YGL219C, P53083); Phosphatidate cytidylyltransferase, mitochondrial (TAM41, YGR046W, P53230); Protein UPS1, mitochondrial (UPS1, YLR193C, Q05776); Lysophosphatidic acid:oleoyl-CoA acyltransferase 1 (LOA1, YPR139C, Q06508); Mitochondrial distribution and morphology protein 12 (MDM12, YOL009C, Q92328)

## Metabolites
Coenzyme A; Glycerol 3-phosphate; Pyrophosphate; LPA(16:0/0:0); Cytidine triphosphate; Palmityl-CoA; Dihydroxyacetone phosphate; Cytidine monophosphate; NADPH; NADP; hexadec-2-enoyl-CoA; palmitoyl-CoA; hydron; water; phosphate; PA(16:0/16:1(9Z)); CL(14:1(11Z)/14:1(11Z)/14:1(11Z)/26:1(9Z)); 1-MLCL(0:0/16:0/16:0/16:0); 2-MLCL(16:0/16:0/16:0/0:0); CDP-DG(14:1(11Z)/14:1(11Z)); CDP-DG(14:1(11Z)/26:1(9Z)); PA(14:1(11Z)/14:1(11Z)); PGP(16:0/16:0); PG(16:0/16:0); Glycerone phosphate